One subsystem of I48 (AGStecher/OMM12-Resource), a genome-scale metabolic model of Bacteroides caecimuris: 35 reactions and 9 genes.

- H2O + ATP -> H+ + ADP + Phosphate in the cytosol. ATP phosphohydrolase (protein-secreting) (EC 7.1.2.2, 3.6.3.14), encoded by ((QQR17165_1 or QQR17411_1) and QQR17404_1) or QQR16629_1 or QQR16820_1 or QQR19143_1.
- H2O + NAD -> 2 H+ + AMP + Nicotinamide ribonucleotide in the cytosol. NAD+ phosphohydrolase (EC 3.6.1.9, 3.6.1.19), encoded by QQR16841_1 or QQR19087_1.
- ATP + 2'-Deoxy-5-hydroxymethylcytidine-5'-diphosphate <-> ADP + 2'-Deoxy-5-hydroxymethylcytidine-5'-triphosphate in the cytosol. ATP:2'-deoxy-5-hydroxymethylcytidine-5'-diphosphate phosphotransferase (EC 2.7.4.6), no gene assigned.
- ATP + UDP <-> ADP + UTP in the cytosol. ATP:UDP phosphotransferase (EC 2.7.4.6), no gene assigned.
- H2O + UTP -> 2 H+ + PPi + UMP in the cytosol. Uridine triphosphate pyrophosphohydrolase (EC 3.6.1.9, 3.6.1.19), encoded by QQR16841_1 or QQR19087_1.
- H2O + FAD -> 2 H+ + AMP + FMN in the cytosol. FAD nucleotidohydrolase (EC 3.6.1.9, 3.6.1.19), encoded by QQR16841_1 or QQR19087_1.
- 5-10-Methylenetetrahydrofolate + dUMP + FMNH2 <-> H+ + FMN + Tetrahydrofolate + dTMP in the cytosol. TMDSf (EC 2.1.1.45), encoded by QQR16665_1.
- H2O + UDP-glucose -> 2 H+ + UMP + Glucose-1-phosphate in the cytosol. UDP-glucose glucophosphohydrolase (EC 3.6.1.9, 3.6.1.19), encoded by QQR16841_1 or QQR19087_1.
- ATP + GDP <-> ADP + GTP in the cytosol. ATP:GDP phosphotransferase (EC 2.7.4.6), no gene assigned.
- ATP + NDP <-> ADP + NTP in the cytosol. ATP:nucleoside-diphosphate phosphotransferase (EC 2.7.4.6), no gene assigned.
- H2O + GTP -> 2 H+ + PPi + GMP in the cytosol. GTP diphosphohydrolase (diphosphate-forming) (EC 3.6.1.9, 3.6.1.19), encoded by QQR16841_1 or QQR19087_1.
- H2O + 3-phosphoadenylylsulfate -> 2 H+ + Adenosine 3-5-bisphosphate + Sulfate in the cytosol. 3'-phosphoadenylyl-sulfate sulfohydrolase (EC 3.6.1.9, 3.6.1.19), encoded by QQR16841_1 or QQR19087_1.
- ATP + CDP <-> ADP + CTP in the cytosol. ATP:CDP phosphotransferase (EC 2.7.4.6), no gene assigned.
- ATP + IDP <-> ADP + ITP in the cytosol. ATP:IDP phosphotransferase (EC 2.7.4.6), no gene assigned.
- H2O + ITP -> 2 H+ + PPi + IMP in the cytosol. Inosine 5'-triphosphate pyrophosphohydrolase (EC 3.6.1.9, 3.6.1.19), encoded by QQR16841_1 or QQR19087_1.
- ATP + dTDP <-> ADP + TTP in the cytosol. ATP:dTDP phosphotransferase (EC 2.7.4.6), no gene assigned.
- H2O + XTP -> 2 H+ + PPi + XMP in the cytosol. XTP pyrophosphohydrolase (EC 3.6.1.9, 3.6.1.19), encoded by QQR16841_1 or QQR19087_1.
- H2O + Deamido-NAD -> 2 H+ + AMP + Nicotinate ribonucleotide in the cytosol. Deamino-NAD+ nucleotidohydrolase (EC 3.6.1.9, 3.6.1.19), encoded by QQR16841_1 or QQR19087_1.
- H2O + Dephospho-CoA -> 2 H+ + AMP + Phosphopantetheine in the cytosol. Dephospho-CoA nucleotidohydrolase (EC 3.6.1.9, 3.6.1.19), encoded by QQR16841_1 or QQR19087_1.
- ATP + dIDP <-> ADP + dITP in the cytosol. ATP:dIDP phosphotransferase (EC 2.7.4.6), no gene assigned.
- H2O + dITP -> 2 H+ + PPi + dIMP in the cytosol. 2'-Deoxyinosine-5'-triphosphate pyrophosphohydrolase (EC 3.6.1.9, 3.6.1.19), encoded by QQR16841_1 or QQR19087_1.
- H2O + Dinucleotide -> 2 Mononucleotide in the cytosol. Dinucleotide nucleotidohydrolase (EC 3.6.1.9, 3.6.1.19), encoded by QQR16841_1 or QQR19087_1.
- H2O + 6-Thioinosine-5'-triphosphate -> H+ + PPi + 6-Thioinosine 5'-monophosphate in the cytosol. inosine triphosphate pyrophosphatase (EC 3.6.1.9, 3.6.1.19), encoded by QQR16841_1 or QQR19087_1.
- ATP + dADP <-> ADP + dATP in the cytosol. ATP:dADP phosphotransferase (EC 2.7.4.6), no gene assigned.
- H2O + dGTP -> 2 H+ + PPi + dGMP in the cytosol. 2'-Deoxyguanosine 5'-triphosphate diphosphohydrolase (EC 3.6.1.9, 3.6.1.19), encoded by QQR16841_1 or QQR19087_1.
- ATP + dGDP <-> ADP + dGTP in the cytosol. ATP:dGDP phosphotransferase (EC 2.7.4.6), no gene assigned.
- H2O + dUTP -> 2 H+ + PPi + dUMP in the cytosol. dUTP nucleotidohydrolase (EC 3.6.1.9, 3.6.1.19), encoded by QQR16841_1 or QQR19087_1.
- 5-10-Methylenetetrahydrofolate + dUMP -> Dihydrofolate + dTMP in the cytosol. 5,10-Methylenetetrahydrofolate:dUMP C-methyltransferase (EC 2.1.1.45), encoded by QQR16665_1.
- ATP + dCDP <-> ADP + dCTP in the cytosol. ATP:dCDP phosphotransferase (EC 2.7.4.6), no gene assigned.
- ATP + dUDP <-> ADP + dUTP in the cytosol. ATP:dUDP phosphotransferase (EC 2.7.4.6), no gene assigned.
- ADP + trdrd -> H2O + dADP + trdox in the cytosol. 2'-Deoxyadenosine 5'-diphosphate:oxidized-thioredoxin 2'-oxidoreductase (EC 1.17.4.1), no gene assigned.
- H2O + trdox + 2'-Deoxyribonucleoside diphosphate <-> trdrd + Ribonucleoside diphosphate in the cytosol. 2'-Deoxyribonucleoside diphosphate:oxidized-thioredoxin 2'-oxidoreductase (EC 1.17.4.1), no gene assigned.
- GDP + trdrd -> H2O + dGDP + trdox in the cytosol. 2'-Deoxyguanosine 5'-diphosphate:oxidized-thioredoxin 2'-oxidoreductase (EC 1.17.4.1), no gene assigned.
- UDP + trdrd -> H2O + dUDP + trdox in the cytosol. 2'-Deoxyuridine 5'-diphosphate:oxidized-thioredoxin 2'-oxidoreductase (EC 1.17.4.1), no gene assigned.
- CDP + trdrd -> H2O + dCDP + trdox in the cytosol. 2'-Deoxycytidine diphosphate:oxidized-thioredoxin 2'-oxidoreductase (EC 1.17.4.1), no gene assigned.

Genes: QQR17165_1, QQR17411_1, QQR17404_1, QQR16629_1, QQR16820_1, QQR19143_1, QQR16841_1, QQR19087_1, QQR16665_1

Subsystem: pyrimidine deoxyribonucleotides de novo biosynthesis I